Sulfur metabolism in Enterococcus faecalis ERV62
Subsystem of AGORA2 Enterococcus faecalis ERV62, a genome-scale metabolic model of Enterococcus faecalis ERV62, version 2.01. It holds 6 reactions and 15 genes.

1. S-Alkyl-L-cysteine S-oxide alkyl-sulfenate-lyase (ACOASL)
   S-Alkyl-L-cysteine S-oxide <-> 2-aminoacrylic acid + Alkyl sulfenate  (cytosol)
   Genes: HMPREF1335_RS13615 or HMPREF1335_RS06060 or WP_010773431.1

2. thiol-containing-reductant:hydroperoxide oxidoreductase (H2O2OR)
   2 Aryl thiol + Hydroperoxide <-> H2O + alcohol + Oxidized thiol-containing reductant (R-S-S-R)  (cytosol)
   Genes: WP_002415983.1 or WP_002383183.1

3. 2-mercaptoethanesulfonate,acetoacetate:NADP+ oxidoreductase (MESAAOR)
   Acetoacetate + Coenzyme M + NADP+ <-> CO2 + NADPH + 2-(2-Oxopropylthio)ethanesulfonate  (cytosol)
   Genes: WP_010715414.1 or WP_002357780.1

4. S-Methyl-3-phospho-1-thio-D-glycerate phosphohydrolase (MPTGPH)
   H2O + S-Methyl-3-phospho-1-thio-D-glycerate <-> H+ + S-Methyl-1-thio-D-glycerate + phosphate  (cytosol)
   Genes: HMPREF1335_RS05960

5. Thioredoxin reductase (EC 1.8.1.9) (TRDRr)
   H+ + NADPH + Oxidized thioredoxin <-> NADP+ + Reduced thioredoxin  (cytosol)
   Genes: HMPREF1335_RS06045 or HMPREF1335_RS12465

6. Thiosulfate thiol sulfurtransferase (TSULST)
   2 Reduced glutathione + thiosulfate(2-) <-> Oxidized glutathione + Hydrogen sulfide + Sulfite  (cytosol)
   Genes: WP_002356959.1 or HMPREF1335_RS13760 or WP_002360007.1 or HMPREF1335_RS18090 or WP_002382776.1